Galactose metabolism in Streptococcus pneumoniae 2071004
Subsystem of AGORA2 Streptococcus pneumoniae 2071004, a genome-scale metabolic model of Streptococcus pneumoniae 2071004, version 2.01. It holds 10 reactions and 13 genes.

1. 6-phospho-beta-galactosidase, EC 3.2.1.85
   H2O + Lactose 6-phosphate <=> 6-Phospho-D-galactose + D-glucose  (cytosol)

2. 6-phospho-beta-galactosidase, EC 3.2.1.85
   H2O + Lactose 6-phosphate <=> 6-Phospho-D-galactose + beta D-glucose  (cytosol)
   Genes: AMCSP07_RS05510 or AMCSP07_RS08555

3. galactose-6-phosphate isomerase, EC 5.3.1.26
   6-Phospho-D-galactose <=> D-Tagatose 6-phosphate  (cytosol)
   Genes: AMCSP07_RS08590 or AMCSP07_RS08585

4. b-galactosidase, EC 3.2.1.23
   H2O + Lactose => D-Galactose + D-glucose  (cytosol)
   Genes: AMCSP07_RS06235 or AMCSP07_RS03565

5. Galactokinase, EC 2.7.1.6
   ATP + D-Galactose => ADP + D-galactopyranose 1-phosphate + H+  (cytosol)
   Genes: AMCSP07_RS11590

6. Galactose-1-Phosphate Uridylyltransferase, EC 2.7.7.10, 2.7.7.64
   D-galactopyranose 1-phosphate + H+ + UTP <=> Diphosphate + UDP-D-galactose(2-)  (cytosol)
   Genes: AMCSP07_RS11585

7. UDPglucose 4-Epimerase, EC 5.1.3.2
   UDPglucose <=> UDP-D-galactose(2-)  (cytosol)
   Genes: AMCSP07_RS10500 or AMCSP07_RS11655 or AMCSP07_RS15055

8. UDPglucose-Hexose-1-Phosphate Uridylyltransferase, EC 2.7.7.12
   D-galactopyranose 1-phosphate + UDPglucose <=> D-Glucose 1-phosphate + UDP-D-galactose(2-)  (cytosol)

9. UTP-Glucose-1-Phosphate Uridylyltransferase, EC 2.7.7.9
   D-Glucose 1-phosphate + H+ + UTP <=> Diphosphate + UDPglucose  (cytosol)
   Genes: AMCSP07_RS12940

10. Tagatose-bisphosphate aldolase, EC 4.1.2.40
   D-Tagatose 1,6-biphosphate <=> Dihydroxyacetone phosphate + Glyceraldehyde 3-phosphate  (cytosol)
   Genes: AMCSP07_RS08575

Genes: AMCSP07_RS05510, AMCSP07_RS08555, AMCSP07_RS08590, AMCSP07_RS08585, AMCSP07_RS11590, AMCSP07_RS11585, AMCSP07_RS12940, AMCSP07_RS06235, AMCSP07_RS03565, AMCSP07_RS08575, AMCSP07_RS10500, AMCSP07_RS11655, AMCSP07_RS15055